One subsystem of Path2Models BMID000000141770, a genome-scale metabolic model of Thermobispora bispora (strain ATCC 19993 / DSM 43833 / CBS 139.67 / JCM 10125 / NBRC 14880 / R51): 4 reactions and 3 genes.
The model assigns no subsystems; reactions are grouped by the KEGG pathway of their KEGG reaction, so a group may be only a fragment of its pathway. Arrows are two-way because the pipeline did not curate directions.

1. protein N6-(octanoyl)lysine:sulfur sulfurtransferase, EC 2.8.1.8
   2 5'-deoxyadenosine + 2 L-methionine zwitterion + a [lipoyl-carrier protein] N6-lipoyl-L-lysine <=> 2 S-adenosyl-L-methionine + Protein N6-(octanoyl)lysine + 2 a sulfur acceptor  (intracellular)
   Genes: Tbis_1266

2. octanoyl-[acp]:protein N6-octanoyltransferase, EC 2.3.1.181
   apoprotein + octanoyl-[acyl-carrier protein] <=> Protein N6-(octanoyl)lysine + holo-[acyl-carrier protein]  (intracellular)
   Genes: Tbis_0368 or Tbis_1267

3. lipoyl-[acp]:protein N6-lipoyltransferase, EC 2.3.1.181
   holo-[acyl-carrier protein] + a [lipoyl-carrier protein] N6-lipoyl-L-lysine <=> Lipoyl-[acp] + apoprotein  (intracellular)
   Genes: Tbis_0368 or Tbis_1267

4. octanoyl-[acp]:sulfur sulfurtransferase, EC 2.8.1.8
   2 5'-deoxyadenosine + 2 L-methionine zwitterion + Lipoyl-[acp] <=> 2 S-adenosyl-L-methionine + 2 a sulfur acceptor + octanoyl-[acyl-carrier protein]  (intracellular)
   Genes: Tbis_1266

Subsystem: Lipoic acid metabolism